One subsystem of Generated by homology with MetaCyc database (JunGeng/Microbiota-D3), a genome-scale metabolic model of [Ruminococcus] lactaris ATCC 29176: 3 reactions and 3 genes.

reaction | equation | compartment | EC | gene rule | PMID
L-aspartate oxidase | L-aspartate + oxygen => hydrogen peroxide + 2-iminosuccinate + H+ | system | 1.4.3.16 | NQ541_RS12115 [WP_023920433.1] | -
quinolinate synthase | glycerone phosphate + 2-iminosuccinate => phosphate + quinolinate + 2 H2O | system | 2.5.1.72 | nadA [WP_023920432.1] | -
quinolinate phosphoribosyl transferase (decarboxylating);quinolinate phosphoribosyltransferase (decarboxylating);nicotinate-nucleotide pyrophosphorylase | 2 H+ + 5-phospho-alpha-D-ribose 1-diphosphate + quinolinate => CO2 + beta-nicotinate D-ribonucleotide + diphosphate | system | 2.4.2.19 | nadC [WP_005610384.1] | -

Genes: NQ541_RS12115, nadC, nadA

Subsystem: superpathway of nicotine biosynthesis